Nostoc-punctiforme (paromita98/RECONSTRUCTION-OF-GENOME-SCALE-METABOLIC-MODEL): NAD salvage pathway II (PNC IV cycle)
Organism: Nostoc punctiforme
7 reactions and 2 genes.

- H2O + NAD => 2 H+ + AMP + Nicotinamide ribonucleotide in the cytosol. NAD+ phosphohydrolase (EC 3.6.1.9, 3.6.1.19), no gene assigned. KEGG R00103; MetaNetX MNXR101861.
- ATP + Nicotinamide ribonucleotide <=> PPi + NAD in the cytosol. ATP:nicotinamide-nucleotide adenylyltransferase (EC 2.7.7.18), no gene assigned. KEGG R00137; MetaNetX MNXR95841.
- H2O + Nicotinamide ribonucleotide => NH3 + Nicotinate ribonucleotide in the cytosol. Nicotinamide-D-ribonucleotide amidohydrolase (EC 3.5.1.42), encoded by NC_010628_1_6386812_6388056. KEGG R02322; MetaNetX MNXR101969.
- ATP + Nicotinate ribonucleotide <=> PPi + Deamido-NAD in the cytosol. ATP:nicotinamide-nucleotide adenylyltransferase (EC 2.7.7.18), no gene assigned. KEGG R03005; MetaNetX MNXR101978.
- NH3 + ATP + Deamido-NAD => PPi + 2 H+ + NAD + AMP in the cytosol. deamido-NAD+:ammonia ligase (AMP-forming) (EC 6.3.5.1), encoded by NC_010628_1_7066111_7067766. KEGG R00189; MetaNetX MNXR101897.
- H2O + ATP + L-Glutamine + Deamido-NAD => PPi + 2 H+ + NAD + L-Glutamate + AMP in the cytosol. Deamido-NAD+:L-glutamine amido-ligase (AMP-forming) (EC 6.3.5.1), encoded by NC_010628_1_7066111_7067766. KEGG R00257; MetaNetX MNXR97678.
- H2O + Deamido-NAD => 2 H+ + AMP + Nicotinate ribonucleotide in the cytosol. Deamino-NAD+ nucleotidohydrolase (EC 3.6.1.9, 3.6.1.19), no gene assigned. KEGG R03004; MetaNetX MNXR97624.

Genes: NC_010628_1_7066111_7067766, NC_010628_1_6386812_6388056